A KEGG organism pathway
Organism: Porphyrobacter sp. HT-58-2 (Prokaryotes > Bacteria > Alphaproteobacteria > Porphyrobacter) (part 6 of 7)
Genes are placed on KEGG's reference pathway by orthology. The organism may not use every step.

Further reactions:
  dAMP <=> Deoxyadenosine. dAMP + H2O <=> Deoxyadenosine + Orthophosphate (R02088, EC 3.1.3.5). Catalysed by 5'/3'-nucleotidase: CHX26_15115.
  Methanesulfonic acid <=> Sulfite. Methanesulfonic acid + Reduced FMN + Oxygen <=> FMN + Sulfite + H2O + Formaldehyde (R10206, EC 1.14.14.34, 1.14.14.5). Catalysed by FMN reductase: CHX26_06465.
  L-Methionine <=> Methanethiol. L-Methionine + H2O <=> Methanethiol + Ammonia + 2-Oxobutanoate (R00654, EC 4.4.1.11). Catalysed by methionine-gamma-lyase: CHX26_05855.
  L-Methionine <=> L-Methionine S-oxide. L-Methionine + Thioredoxin disulfide + H2O <=> L-Methionine S-oxide + Thioredoxin (R02025, EC 1.8.4.14). Catalysed by L-methionine (R)-S-oxide reductase: CHX26_02335.
  Cob(I)yrinate a,c diamide <=> Adenosyl cobyrinate a,c diamide. Cob(I)yrinate a,c diamide + ATP <=> Adenosyl cobyrinate a,c diamide + Triphosphate (R05220, EC 2.5.1.17). Catalysed by cob(I)alamin adenosyltransferase: CHX26_01610.
  Phytyl diphosphate <=> Geranylgeranyl diphosphate. Geranylgeranyl diphosphate + 3 H+ + 3 NADPH <=> Phytyl diphosphate + 3 NADP+ (R02063, EC 1.3.1.83). Catalysed by geranylgeranyl diphosphate/geranylgeranyl-bacteriochlorophyllide a reductase: CHX26_14545.
  1-(5'-Phosphoribosyl)-5-amino-4-imidazolecarboxamide <=> 5-Amino-4-imidazolecarboxyamide. 1-(5'-Phosphoribosyl)-5-amino-4-imidazolecarboxamide + Diphosphate <=> 5-Amino-4-imidazolecarboxyamide + 5-Phospho-alpha-D-ribose 1-diphosphate (R04378, EC 2.4.2.7). Catalysed by adenine phosphoribosyltransferase: CHX26_01000.
  all-trans-Neurosporene <=> Chloroxanthin. all-trans-Neurosporene + H2O <=> Chloroxanthin (R07532, EC 4.2.1.131). Catalysed by carotenoid 1,2-hydratase: CHX26_14480.
  Chloroxanthin <=> Demethylspheroidene (R07534, EC 1.3.99.27). Catalysed by 1-hydroxycarotenoid 3,4-desaturase: CHX26_14485.
  Spheroidene <=> Hydroxyspheroidene. Spheroidene + H2O <=> Hydroxyspheroidene (R07536, EC 4.2.1.131). Catalysed by carotenoid 1,2-hydratase: CHX26_14480.
  Spheroidenone <=> Hydroxyspheroidenone. Spheroidenone + H2O <=> Hydroxyspheroidenone (R07539, EC 4.2.1.131). Catalysed by carotenoid 1,2-hydratase: CHX26_14480.
  Dimethylallyl diphosphate <=> tRNA containing 6-isopentenyladenosine. Dimethylallyl diphosphate + tRNA adenine <=> Diphosphate + tRNA containing 6-isopentenyladenosine (R01122, EC 2.5.1.75). Catalysed by tRNA dimethylallyltransferase: CHX26_10470.
  3-Methyl-2-oxobutanoic acid <=> L-Valine. L-Valine + H2O + NAD+ <=> 3-Methyl-2-oxobutanoic acid + Ammonia + NADH + H+ (R01434, EC 1.4.1.9). Catalysed by leucine dehydrogenase: CHX26_08545.
  3-Methyl-2-oxobutanoic acid <=> [Dihydrolipoyllysine-residue (2-methylpropanoyl)transferase] S-(2-methylpropanoyl)dihydrolipoyllysine. 3-Methyl-2-oxobutanoic acid + Enzyme N6-(lipoyl)lysine <=> [Dihydrolipoyllysine-residue (2-methylpropanoyl)transferase] S-(2-methylpropanoyl)dihydrolipoyllysine + CO2 (R01701, EC 1.2.4.4). Catalysed by 2-oxoisovalerate dehydrogenase E1 component subunit alpha: CHX26_10165; 2-oxoisovalerate dehydrogenase E1 component subunit beta: CHX26_10170; 2-oxoisovalerate dehydrogenase E1 component: CHX26_02895.
  2-Oxobutanoate <=> 2-(alpha-Hydroxypropyl)thiamine diphosphate. 2-Oxobutanoate + Thiamin diphosphate <=> 2-(alpha-Hydroxypropyl)thiamine diphosphate + CO2 (R10996, EC 1.2.4.4). Catalysed by 2-oxoisovalerate dehydrogenase E1 component subunit alpha: CHX26_10165; 2-oxoisovalerate dehydrogenase E1 component subunit beta: CHX26_10170; 2-oxoisovalerate dehydrogenase E1 component: CHX26_02895.
  2-(alpha-Hydroxypropyl)thiamine diphosphate <=> Enzyme N6-(S-propyldihydrolipoyl)lysine. 2-(alpha-Hydroxypropyl)thiamine diphosphate + Enzyme N6-(lipoyl)lysine <=> Enzyme N6-(S-propyldihydrolipoyl)lysine + Thiamin diphosphate (R10997, EC 1.2.4.4). Catalysed by 2-oxoisovalerate dehydrogenase E1 component subunit alpha: CHX26_10165; 2-oxoisovalerate dehydrogenase E1 component subunit beta: CHX26_10170; 2-oxoisovalerate dehydrogenase E1 component: CHX26_02895.
  (S)-3-Methyl-2-oxopentanoic acid <=> L-Isoleucine. L-Isoleucine + NAD+ + H2O <=> (S)-3-Methyl-2-oxopentanoic acid + Ammonia + NADH + H+ (R02196, EC 1.4.1.9). Catalysed by leucine dehydrogenase: CHX26_08545.
  (S)-3-Methyl-2-oxopentanoic acid <=> [Dihydrolipoyllysine-residue (2-methylpropanoyl)transferase] S-(2-methylbutanoyl)dihydrolipoyllysine. (S)-3-Methyl-2-oxopentanoic acid + Enzyme N6-(lipoyl)lysine <=> [Dihydrolipoyllysine-residue (2-methylpropanoyl)transferase] S-(2-methylbutanoyl)dihydrolipoyllysine + CO2 (R04225, EC 1.2.4.4). Catalysed by 2-oxoisovalerate dehydrogenase E1 component subunit alpha: CHX26_10165; 2-oxoisovalerate dehydrogenase E1 component subunit beta: CHX26_10170; 2-oxoisovalerate dehydrogenase E1 component: CHX26_02895.
  (S)-2-Methylbutanoyl-CoA <=> [Dihydrolipoyllysine-residue (2-methylpropanoyl)transferase] S-(2-methylbutanoyl)dihydrolipoyllysine. (S)-2-Methylbutanoyl-CoA + Enzyme N6-(dihydrolipoyl)lysine <=> CoA + [Dihydrolipoyllysine-residue (2-methylpropanoyl)transferase] S-(2-methylbutanoyl)dihydrolipoyllysine (R03174, EC 2.3.1.168). Catalysed by 2-oxoisovalerate dehydrogenase E2 component (dihydrolipoyl transacylase): CHX26_10175.
  D-Fructose <=> D-Fructose 6-phosphate. ATP + D-Fructose <=> ADP + D-Fructose 6-phosphate (R00760, EC 2.7.1.4). Catalysed by fructokinase: CHX26_06550.
  D-Fructose 1-phosphate <=> Glycerone phosphate. D-Fructose 1-phosphate <=> Glycerone phosphate + D-Glyceraldehyde (R02568, EC 4.1.2.13). Catalysed by fructose-bisphosphate aldolase, class I: CHX26_10235.
  D-Mannose <=> D-Mannose 6-phosphate. Protein N(pi)-phospho-L-histidine + D-Mannose <=> Protein histidine + D-Mannose 6-phosphate (R02630, EC 2.7.1.191). Catalysed by mannose PTS system EIIA component: CHX26_07375.
  beta-D-Glucose <=> beta-D-Glucose 6-phosphate. ATP + beta-D-Glucose <=> ADP + beta-D-Glucose 6-phosphate (R01600, EC 2.7.1.2). Catalysed by glucokinase: CHX26_06590.
  CTP <=> CMP. CTP + H2O <=> CMP + Diphosphate (R00515, EC 3.6.1.9, 3.6.1.-). Catalysed by nucleoside triphosphate diphosphatase: CHX26_11095; nucleoside triphosphate pyrophosphatase: maf (CHX26_02410), maf (CHX26_07650).
  CMP <=> Cytidine. CMP + H2O <=> Cytidine + Orthophosphate (R00511, EC 3.1.3.5). Catalysed by 5'/3'-nucleotidase: CHX26_15115.
  Cytidine <=> Uridine. Cytidine + H2O <=> Uridine + Ammonia (R01878, EC 3.5.4.5). Catalysed by cytidine deaminase: CHX26_00200.
  CDP <=> CMP. ATP + CMP <=> ADP + CDP (R00512, EC 2.7.4.25). Catalysed by CMP/dCMP kinase: CHX26_12120.
  dCTP <=> dUTP. dCTP + H2O <=> dUTP + Ammonia (R02325, EC 3.5.4.13). Catalysed by dCTP deaminase: CHX26_01790.
  dUDP <=> dUMP. ATP + dUMP <=> ADP + dUDP (R02098, EC 2.7.4.9). Catalysed by dTMP kinase: tmk.
  L-Serine <=> 5,10-Methylenetetrahydromethanopterin. L-Serine + 5,6,7,8-Tetrahydromethanopterin <=> 5,10-Methylenetetrahydromethanopterin + Glycine + H2O (R09099, EC 2.1.2.1). Catalysed by glycine hydroxymethyltransferase: glyA.
  N-Acetyl-D-glucosamine <=> N-Acetyl-alpha-D-glucosamine 1-phosphate. N-Acetyl-D-glucosamine + ATP <=> N-Acetyl-alpha-D-glucosamine 1-phosphate + ADP (R08968, EC 2.7.1.162, 2.7.1.-). Catalysed by N-acetylmuramate 1-kinase: CHX26_10045.
  Chitobiose <=> N-Acetyl-D-glucosamine. Chitobiose + H2O <=> 2 N-Acetyl-D-glucosamine (R00022, EC 3.2.1.52). Catalysed by beta-N-acetylhexosaminidase: CHX26_06820.
  Uroporphyrinogen I <=> Coproporphyrinogen I. Uroporphyrinogen I <=> Coproporphyrinogen I + 4 CO2 (R04972, EC 4.1.1.37). Catalysed by uroporphyrinogen decarboxylase: CHX26_02400.
  Protoporphyrin <=> Magnesium protoporphyrin. ATP + Protoporphyrin + Magnesium cation + H2O <=> ADP + Orthophosphate + Magnesium protoporphyrin + 2 H+ (R03877, EC 6.6.1.1). Catalysed by magnesium chelatase subunit H: CHX26_14585; magnesium chelatase subunit D: CHX26_14445; magnesium chelatase subunit I: bchI (CHX26_14440).
  Magnesium protoporphyrin <=> Magnesium protoporphyrin monomethyl ester. S-Adenosyl-L-methionine + Magnesium protoporphyrin <=> S-Adenosyl-L-homocysteine + Magnesium protoporphyrin monomethyl ester (R04237, EC 2.1.1.11). Catalysed by magnesium-protoporphyrin O-methyltransferase: CHX26_14595.
  Links NADPH + Magnesium protoporphyrin monomethyl ester and NADP+ + Divinylprotochlorophyllide. Magnesium protoporphyrin monomethyl ester + 3 NADPH + 3 H+ + 3 Oxygen <=> Divinylprotochlorophyllide + 3 NADP+ + 5 H2O (R10068, EC 1.14.13.81). Catalysed by magnesium-protoporphyrin IX monomethyl ester (oxidative) cyclase: acsF (CHX26_14625).
  Divinylprotochlorophyllide <=> Protochlorophyllide. Divinylprotochlorophyllide + 2 H+ <=> Protochlorophyllide (R06271). Catalysed by divinyl protochlorophyllide a 8-vinyl-reductase: CHX26_04415.
  Chlorophyllide <=> Chlorophyll a. Chlorophyllide + Phytyl diphosphate <=> Chlorophyll a + Diphosphate (R06284, EC 2.5.1.62). Catalysed by chlorophyll/bacteriochlorophyll a synthase: CHX26_14555.
  Protochlorophyllide <=> Chlorophyllide. Chlorophyllide + Oxidized ferredoxin + 2 ADP + 2 Orthophosphate <=> Protochlorophyllide + Reduced ferredoxin + 2 ATP + 2 H2O (R06282, EC 1.3.7.7). Catalysed by light-independent protochlorophyllide reductase subunit L: CHX26_14590; light-independent protochlorophyllide reductase subunit N: CHX26_14575; light-independent protochlorophyllide reductase subunit B: CHX26_14580.
  Divinylprotochlorophyllide <=> Protochlorophyllide. Divinylprotochlorophyllide + NADPH + H+ <=> Protochlorophyllide + NADP+ (R06896, EC 1.3.1.75). Catalysed by divinyl chlorophyllide a 8-vinyl-reductase: CHX26_05075.
  Heme <=> Heme O. Heme + H2O + trans,trans-Farnesyl diphosphate <=> Heme O + Diphosphate (R07411, EC 2.5.1.141). Catalysed by heme o synthase: CHX26_07865.
  Heme O <=> Heme A. Heme O + H2O + 2 Acceptor <=> Heme A + 2 Reduced acceptor (R07412, EC 1.17.99.9). Catalysed by heme a synthase: CHX26_02555.
  L-Proline <=> Hydroxyproline. L-Proline + 2-Oxoglutarate + Oxygen <=> Hydroxyproline + Succinate + CO2 (R01252, EC 1.14.11.2). Catalysed by prolyl 4-hydroxylase: CHX26_08085, CHX26_08535.
  Hydroxyproline <=> L-1-Pyrroline-3-hydroxy-5-carboxylate. Hydroxyproline + NAD+ <=> L-1-Pyrroline-3-hydroxy-5-carboxylate + NADH + H+ (R03291, EC 1.5.1.2). Catalysed by pyrroline-5-carboxylate reductase: CHX26_07090.
  Hydroxyproline <=> L-1-Pyrroline-3-hydroxy-5-carboxylate. Hydroxyproline + NADP+ <=> L-1-Pyrroline-3-hydroxy-5-carboxylate + NADPH + H+ (R03293, EC 1.5.1.2). Catalysed by pyrroline-5-carboxylate reductase: CHX26_07090.
  alpha-D-Ribose 1-phosphate <=> D-Ribose 5-phosphate (R01057, EC 5.4.2.2). Catalysed by phosphoglucomutase: CHX26_06415.
  UMP <=> UTP. UTP + H2O <=> UMP + Diphosphate (R00662, EC 3.6.1.9, 3.6.1.-). Catalysed by nucleoside triphosphate diphosphatase: CHX26_11095; nucleoside triphosphate pyrophosphatase: maf.
  UMP <=> Uridine. UMP + H2O <=> Uridine + Orthophosphate (R00963, EC 3.1.3.5). Catalysed by 5'/3'-nucleotidase: CHX26_15115.
  Thiamin diphosphate <=> Thiamin triphosphate. Thiamin diphosphate + ADP <=> Thiamin triphosphate + AMP (R11319, EC 2.7.4.3). Catalysed by adenylate kinase: CHX26_12565.
  Inositol 1-phosphate <=> myo-Inositol. Inositol 1-phosphate + H2O <=> myo-Inositol + Orthophosphate (R01185, EC 3.1.3.25). Catalysed by myo-inositol-1(or 4)-monophosphatase: CHX26_02045, CHX26_10260.
  Menaquinone <=> Menaquinol. Menaquinone + H+ + NADH <=> Menaquinol + NAD+ (R02964, EC 1.6.5.2). Catalysed by NAD(P)H dehydrogenase (quinone): CHX26_10560; NAD(P)H dehydrogenase (quinone): wrbA (CHX26_05195).
  2-Polyprenyl-6-methoxyphenol <=> 2-Polyprenyl-6-methoxy-1,4-benzoquinone. 2-Polyprenyl-6-methoxyphenol + Oxygen <=> 2-Polyprenyl-6-methoxy-1,4-benzoquinone + H2O (R08773, EC 1.14.13.-). Catalysed by 2-octaprenyl-6-methoxyphenol hydroxylase: CHX26_13705.
  2-Polyprenyl-6-methoxy-1,4-benzoquinone <=> 2-Polyprenyl-3-methyl-6-methoxy-1,4-benzoquinone. 2-Polyprenyl-6-methoxy-1,4-benzoquinone + S-Adenosyl-L-methionine <=> 2-Polyprenyl-3-methyl-6-methoxy-1,4-benzoquinone + S-Adenosyl-L-homocysteine (R08774). Catalysed by demethylmenaquinone methyltransferase / 2-methoxy-6-polyprenyl-1,4-benzoquinol methylase: ubiE.
  2-Polyprenyl-3-methyl-6-methoxy-1,4-benzoquinone <=> 2-Polyprenyl-3-methyl-5-hydroxy-6-methoxy-1,4-benzoquinone. 2-Polyprenyl-3-methyl-6-methoxy-1,4-benzoquinone + Reduced acceptor + Oxygen <=> 2-Polyprenyl-3-methyl-5-hydroxy-6-methoxy-1,4-benzoquinone + Acceptor + H2O (R08775, EC 1.14.13.-). Catalysed by 3-demethoxyubiquinol 3-hydroxylase: CHX26_02160.
  Links Ubiquinol and Ubiquinone. 2 Ubiquinol + Oxygen + 4 H+ <=> 2 Ubiquinone + 2 H2O + 4 H+ (R11325, EC 7.1.1.7). Catalysed by cytochrome bd ubiquinol oxidase subunit I: CHX26_13795; cytochrome bd ubiquinol oxidase subunit II: cydB (CHX26_13790).
  meso-2,6-Diaminoheptanedioate <=> UDP-N-acetylmuramoyl-L-alanyl-gamma-D-glutamyl-meso-2,6-diaminopimelate. ATP + UDP-N-acetylmuramoyl-L-alanyl-D-glutamate + meso-2,6-Diaminoheptanedioate <=> ADP + Orthophosphate + UDP-N-acetylmuramoyl-L-alanyl-gamma-D-glutamyl-meso-2,6-diaminopimelate (R02788, EC 6.3.2.13). Catalysed by UDP-N-acetylmuramoyl-L-alanyl-D-glutamate--2,6-diaminopimelate ligase: CHX26_07020.
  UDP-N-acetylmuramoyl-L-alanyl-gamma-D-glutamyl-meso-2,6-diaminopimelate <=> UDP-N-acetylmuramoyl-L-alanyl-D-glutamyl-6-carboxy-L-lysyl-D-alanyl-D-alanine. ATP + UDP-N-acetylmuramoyl-L-alanyl-gamma-D-glutamyl-meso-2,6-diaminopimelate + D-Alanyl-D-alanine <=> ADP + Orthophosphate + UDP-N-acetylmuramoyl-L-alanyl-D-glutamyl-6-carboxy-L-lysyl-D-alanyl-D-alanine (R04617, EC 6.3.2.10). Catalysed by UDP-N-acetylmuramoyl-tripeptide--D-alanyl-D-alanine ligase: CHX26_07025.
  UDP-N-acetylmuramoyl-L-alanyl-D-glutamyl-6-carboxy-L-lysyl-D-alanyl-D-alanine <=> Undecaprenyl-diphospho-N-acetylmuramoyl-L-alanyl-D-glutamyl-meso-2,6-diaminopimeloyl-D-alanyl-D-alanine. UDP-N-acetylmuramoyl-L-alanyl-D-glutamyl-6-carboxy-L-lysyl-D-alanyl-D-alanine + di-trans,poly-cis-Undecaprenyl phosphate <=> UMP + Undecaprenyl-diphospho-N-acetylmuramoyl-L-alanyl-D-glutamyl-meso-2,6-diaminopimeloyl-D-alanyl-D-alanine (R05630, EC 2.7.8.13). Catalysed by phospho-N-acetylmuramoyl-pentapeptide-transferase: CHX26_07030.
  Undecaprenyl-diphospho-N-acetylmuramoyl-L-alanyl-D-glutamyl-meso-2,6-diaminopimeloyl-D-alanyl-D-alanine <=> Undecaprenyl-diphospho-N-acetylmuramoyl-(N-acetylglucosamine)-L-alanyl-D-glutamyl-meso-2,6-diaminopimeloyl-D-alanyl-D-alanine. Undecaprenyl-diphospho-N-acetylmuramoyl-L-alanyl-D-glutamyl-meso-2,6-diaminopimeloyl-D-alanyl-D-alanine + UDP-N-acetyl-alpha-D-glucosamine <=> Undecaprenyl-diphospho-N-acetylmuramoyl-(N-acetylglucosamine)-L-alanyl-D-glutamyl-meso-2,6-diaminopimeloyl-D-alanyl-D-alanine + UDP (R05032, EC 2.4.1.227). Catalysed by UDP-N-acetylglucosamine--N-acetylmuramyl-(pentapeptide) pyrophosphoryl-undecaprenol N-acetylglucosamine transferase: murG (CHX26_07045).
  UDP-glucose <=> D-Glucose 1-phosphate. UDP-glucose + H2O <=> UMP + D-Glucose 1-phosphate (R00287, EC 3.6.1.9). Catalysed by nucleoside triphosphate diphosphatase: CHX26_11095.
  Sucrose <=> D-Glucose + D-Fructose. Sucrose + H2O <=> D-Fructose + D-Glucose (R00801, EC 3.2.1.20). Catalysed by alpha-glucosidase: CHX26_14645, CHX26_14665.
  D-Glucose <=> Sucrose. D-Glucose + Levan <=> Sucrose + Levan (R05140, EC 2.4.1.10). Catalysed by levansucrase: CHX26_06545.
  Cellobiose <=> D-Glucose. Cellobiose + H2O <=> 2 D-Glucose (R00306, EC 3.2.1.21). Catalysed by beta-glucosidase: CHX26_12950.
  Cellodextrin <=> Cellobiose. Cellodextrin + (n-2) H2O <=> (n-2) D-Glucose + Cellobiose (R02887, EC 3.2.1.21). Catalysed by beta-glucosidase: CHX26_12950.
  beta-D-Glucoside <=> D-Glucose. beta-D-Glucoside + H2O <=> D-Glucose + ROH (R03527, EC 3.2.1.21). Catalysed by beta-glucosidase: CHX26_12950.
  O-Succinyl-L-homoserine <=> L-Homocysteine. O-Succinyl-L-homoserine + Hydrogen sulfide <=> L-Homocysteine + Succinate (R01288, EC 2.5.1.-). Catalysed by O-succinylhomoserine sulfhydrylase: CHX26_12730.
  (Indol-3-yl)acetamide <=> Indole-3-acetate. (Indol-3-yl)acetamide + H2O <=> Indole-3-acetate + Ammonia (R03096, EC 3.5.1.4). Catalysed by amidase: CHX26_05425, CHX26_12515, CHX26_14985.
  3-Indoleacetonitrile <=> Indole-3-acetate. 3-Indoleacetonitrile + 2 H2O <=> Indole-3-acetate + Ammonia (R03093, EC 3.5.5.1). Catalysed by nitrilase: CHX26_12070.
  L-Formylkynurenine <=> Formylanthranilate. L-Formylkynurenine + H2O <=> Formylanthranilate + L-Alanine (R03936, EC 3.7.1.3). Catalysed by kynureninase: kynU.
  Anthranilate <=> L-Kynurenine. L-Kynurenine + H2O <=> Anthranilate + L-Alanine (R00987, EC 3.7.1.3). Catalysed by kynureninase: kynU.
  3-Hydroxyanthranilate <=> Cinnavalininate. 2 3-Hydroxyanthranilate + 4 Oxygen <=> Cinnavalininate + 2 Superoxide + 2 Hydrogen peroxide + 2 H+ (R02670, EC 1.11.1.21). Catalysed by catalase-peroxidase: katG.
  Nicotinate D-ribonucleotide <=> Deamino-NAD+. Deamino-NAD+ + H2O <=> AMP + Nicotinate D-ribonucleotide (R03004, EC 3.6.1.22, 3.6.1.9). Catalysed by NAD+ diphosphatase: CHX26_13175; nucleoside triphosphate diphosphatase: CHX26_11095.
  Nicotinate D-ribonucleotide <=> Nicotinate D-ribonucleoside. Nicotinate D-ribonucleotide + H2O <=> Nicotinate D-ribonucleoside + Orthophosphate (R03346, EC 3.1.3.5). Catalysed by 5'/3'-nucleotidase: CHX26_15115.
  NAD+ <=> NADP+. ATP + NAD+ <=> ADP + NADP+ (R00104, EC 2.7.1.23). Catalysed by NAD+ kinase: CHX26_10100.
  NAD+ <=> Nicotinamide. NAD+ + Histone N6-acetyl-L-lysine + H2O <=> Nicotinamide + Histone-L-lysine + O-Acetyl-ADP-ribose + H+ (R10633, EC 2.3.1.286). Catalysed by NAD-dependent protein deacetylase/lipoamidase: CHX26_00025.
  NAD+ <=> Nicotinamide. NAD+ + Protein N6-acetyl-L-lysine + H2O <=> Nicotinamide + Protein lysine + O-Acetyl-ADP-ribose + H+ (R10634, EC 2.3.1.286). Catalysed by NAD-dependent protein deacetylase/lipoamidase: CHX26_00025.
  NAD+ <=> NADP+. NADPH + NAD+ + H+ <=> NADP+ + NADH + H+ (R13176, EC 7.1.1.1). Catalysed by proton-translocating NAD(P)+ transhydrogenase subunit alpha: CHX26_07520, CHX26_07525; proton-translocating NAD(P)+ transhydrogenase subunit beta: CHX26_07530.
  dGDP <=> dGTP. dGTP + Pyruvate <=> dGDP + Phosphoenolpyruvate (R01858, EC 2.7.1.40). Catalysed by pyruvate kinase: pyk.
  dGDP <=> dGMP. ATP + dGMP <=> ADP + dGDP (R02090, EC 2.7.4.8). Catalysed by guanylate kinase: CHX26_05750.
  dCDP <=> dCMP. ATP + dCMP <=> ADP + dCDP (R01665, EC 2.7.4.25). Catalysed by CMP/dCMP kinase: CHX26_12120.
  4-Methyl-2-oxopentanoate <=> L-Leucine. L-Leucine + H2O + NAD+ <=> 4-Methyl-2-oxopentanoate + Ammonia + NADH + H+ (R01088, EC 1.4.1.9). Catalysed by leucine dehydrogenase: CHX26_08545.
  Links Enzyme N6-(lipoyl)lysine + 4-Methyl-2-oxopentanoate and [Dihydrolipoyllysine-residue (2-methylpropanoyl)transferase] S-(3-methylbutanoyl)dihydrolipoyllysine. 4-Methyl-2-oxopentanoate + Enzyme N6-(lipoyl)lysine <=> [Dihydrolipoyllysine-residue (2-methylpropanoyl)transferase] S-(3-methylbutanoyl)dihydrolipoyllysine + CO2 (R01702, EC 1.2.4.4). Catalysed by 2-oxoisovalerate dehydrogenase E1 component subunit alpha: CHX26_10165; 2-oxoisovalerate dehydrogenase E1 component subunit beta: CHX26_10170; 2-oxoisovalerate dehydrogenase E1 component: CHX26_02895.
  GDP-mannose <=> GDP-D-mannuronate. GDP-mannose + H2O + 2 NAD+ <=> GDP-D-mannuronate + 2 NADH + 2 H+ (R00880, EC 1.1.1.132). Catalysed by GDP-mannose 6-dehydrogenase: CHX26_00290.
  L-Alanine <=> Pyruvate. L-Alanine + NAD+ + H2O <=> Pyruvate + Ammonia + NADH + H+ (R00396, EC 1.4.1.1). Catalysed by alanine dehydrogenase: ald (CHX26_02830).
  L-Alanine <=> D-Alanine (R00401, EC 5.1.1.1). Catalysed by alanine racemase: alr (CHX26_11000).
  4-Guanidinobutanamide <=> 4-Guanidinobutanoate. 4-Guanidinobutanamide + H2O <=> 4-Guanidinobutanoate + Ammonia (R03180, EC 3.5.1.4). Catalysed by amidase: CHX26_05425, CHX26_12515, CHX26_14985.
  Indole <=> L-Tryptophan. L-Serine + Indole <=> L-Tryptophan + H2O (R00674, EC 4.2.1.20). Catalysed by tryptophan synthase alpha chain: CHX26_12225; tryptophan synthase beta chain: trpB.
  Pyridoxal phosphate <=> Pyridoxamine phosphate. Pyridoxamine phosphate + H2O + Oxygen <=> Pyridoxal phosphate + Ammonia + Hydrogen peroxide (R00277, EC 1.4.3.5). Catalysed by pyridoxamine 5'-phosphate oxidase: pdxH, CHX26_08095.
  D-Gluconic acid <=> D-Glucono-1,5-lactone. D-Glucono-1,5-lactone + H2O <=> D-Gluconic acid (R01519, EC 3.1.1.17). Catalysed by gluconolactonase: CHX26_05165.
  2-Dehydro-3-deoxy-D-gluconate <=> (4S)-4,6-Dihydroxy-2,5-dioxohexanoate. 2-Dehydro-3-deoxy-D-gluconate + NAD+ <=> (4S)-4,6-Dihydroxy-2,5-dioxohexanoate + NADH + H+ (R01542, EC 1.1.1.127). Catalysed by 2-dehydro-3-deoxy-D-gluconate 5-dehydrogenase: kduD (CHX26_09435).
  O-Phospho-L-serine <=> L-Cysteine. O-Phospho-L-serine + Hydrogen sulfide <=> L-Cysteine + Orthophosphate (R07274, EC 2.5.1.47). Catalysed by cysteine synthase: CHX26_06985, cysK.
  Tryptamine <=> Indole-3-acetaldehyde. Tryptamine + H2O + Oxygen <=> Indole-3-acetaldehyde + Ammonia + Hydrogen peroxide (R02173, EC 1.4.3.4). Catalysed by monoamine oxidase: CHX26_06030.
  Androstenedione <=> Androsta-1,4-diene-3,17-dione. Androstenedione + Acceptor <=> Androsta-1,4-diene-3,17-dione + Reduced acceptor (R09884, EC 1.3.99.4). Catalysed by 3-oxosteroid 1-dehydrogenase: CHX26_05380.
  Androsta-1,4-diene-3,17-dione <=> 9alpha-Hydroxyandrosta-1,4-diene-3,17-dione. Androsta-1,4-diene-3,17-dione + 2 Reduced ferredoxin + 2 H+ + Oxygen <=> 9alpha-Hydroxyandrosta-1,4-diene-3,17-dione + 2 Oxidized ferredoxin + H2O (R09860, EC 1.14.15.30). Catalysed by 3-ketosteroid 9alpha-monooxygenase subunit A: CHX26_05450.
  3-Hydroxy-9,10-secoandrosta-1,3,5(10)-triene-9,17-dione <=> 3,4-Dihydroxy-9,10-secoandrosta-1,3,5(10)-triene-9,17-dione. 3-Hydroxy-9,10-secoandrosta-1,3,5(10)-triene-9,17-dione + Reduced FMN + Oxygen <=> 3,4-Dihydroxy-9,10-secoandrosta-1,3,5(10)-triene-9,17-dione + FMN + H2O (R09819, EC 1.14.14.12). Catalysed by 3-hydroxy-9,10-secoandrosta-1,3,5(10)-triene-9,17-dione monooxygenase: CHX26_05305.
  3,4-Dihydroxy-9,10-secoandrosta-1,3,5(10)-triene-9,17-dione <=> 3-Hydroxy-5,9,17-trioxo-4,5:9,10-disecoandrosta-1(10),2-dien-4-oate. 3,4-Dihydroxy-9,10-secoandrosta-1,3,5(10)-triene-9,17-dione + Oxygen <=> 3-Hydroxy-5,9,17-trioxo-4,5:9,10-disecoandrosta-1(10),2-dien-4-oate (R04597, EC 1.13.11.25). Catalysed by 3,4-dihydroxy-9,10-secoandrosta-1,3,5(10)-triene-9,17-dione 4,5-dioxygenase: CHX26_05295.
  3-Hydroxy-5,9,17-trioxo-4,5:9,10-disecoandrosta-1(10),2-dien-4-oate <=> 3-[(3aS,4S,7aS)-7a-Methyl-1,5-dioxo-octahydro-1H-inden-4-yl]propanoate. 3-Hydroxy-5,9,17-trioxo-4,5:9,10-disecoandrosta-1(10),2-dien-4-oate + H2O <=> 3-[(3aS,4S,7aS)-7a-Methyl-1,5-dioxo-octahydro-1H-inden-4-yl]propanoate + (2Z,4Z)-2-Hydroxyhexa-2,4-dienoate (R09883, EC 3.7.1.17). Catalysed by 4,5:9,10-diseco-3-hydroxy-5,9,17-trioxoandrosta-1(10),2-diene-4-oate hydrolase: CHX26_05310.
  3-[(3aS,4S,7aS)-7a-Methyl-1,5-dioxo-octahydro-1H-inden-4-yl]propanoate <=> 3-[(3aS,4S,7aS)-7a-Methyl-1,5-dioxo-octahydro-1H-inden-4-yl]propanoyl-CoA. ATP + 3-[(3aS,4S,7aS)-7a-Methyl-1,5-dioxo-octahydro-1H-inden-4-yl]propanoate + CoA <=> AMP + Diphosphate + 3-[(3aS,4S,7aS)-7a-Methyl-1,5-dioxo-octahydro-1H-inden-4-yl]propanoyl-CoA (R10769, EC 6.2.1.41). Catalysed by HIP---CoA ligase: CHX26_05220.
  Thymidine <=> dTMP. ATP + Thymidine <=> ADP + dTMP (R01567, EC 2.7.1.21). Catalysed by thymidine kinase: CHX26_14100.
  dTTP <=> dTMP. dTTP + H2O <=> dTMP + Diphosphate (R11323, EC 3.6.1.9, 3.6.1.-). Catalysed by nucleoside triphosphate diphosphatase: CHX26_11095; nucleoside triphosphate pyrophosphatase: maf.
  Thymidine <=> dTMP. dTMP + H2O <=> Thymidine + Orthophosphate (R01569, EC 3.1.3.5). Catalysed by 5'/3'-nucleotidase: CHX26_15115.
  Pimeloyl-CoA <=> 6-Carboxyhex-2-enoyl-CoA. Pimeloyl-CoA + NAD+ <=> 6-Carboxyhex-2-enoyl-CoA + NADH + H+ (R05311, EC 1.3.1.62). Catalysed by pimeloyl-CoA dehydrogenase large subunit: CHX26_06510; pimeloyl-CoA dehydrogenase small subunit: CHX26_06515.
  3-Oxopimeloyl-CoA <=> Glutaryl-CoA. 3-Oxopimeloyl-CoA + CoA <=> Glutaryl-CoA + Acetyl-CoA (R05586, EC 2.3.1.16). Catalysed by acetyl-CoA acyltransferase: CHX26_05255, CHX26_06710, CHX26_09765.
  Biotin <=> Biotinyl-5'-AMP. ATP + Biotin <=> Diphosphate + Biotinyl-5'-AMP (R01074, EC 6.3.4.15). Catalysed by BirA family transcriptional regulator, biotin operon repressor / biotin---[acetyl-CoA-carboxylase] ligase: CHX26_11375.
  Biotinyl-5'-AMP <=> Holo-[carboxylase]. Biotinyl-5'-AMP + Apo-[carboxylase] <=> AMP + Holo-[carboxylase] (R05145, EC 6.3.4.15). Catalysed by BirA family transcriptional regulator, biotin operon repressor / biotin---[acetyl-CoA-carboxylase] ligase: CHX26_11375.
  Urea <=> Urea-1-carboxylate. ATP + Urea + HCO3- <=> ADP + Orthophosphate + Urea-1-carboxylate (R00774, EC 6.3.4.6). Catalysed by urea/guanidine carboxylase: uca (CHX26_13135).
  Urea-1-carboxylate <=> CO2. Urea-1-carboxylate + H2O <=> 2 CO2 + 2 Ammonia (R00005, EC 3.5.1.54). Catalysed by allophanate hydrolase: atzF (CHX26_13140).
  HCO3- <=> CO2. HCO3- + H+ <=> CO2 + H2O (R10092, EC 4.2.1.1). Catalysed by carbonic anhydrase: CHX26_12915.
  Maltose <=> D-Glucose. Maltose + H2O <=> 2 D-Glucose (R00028, EC 3.2.1.20). Catalysed by alpha-glucosidase: CHX26_14645, CHX26_14665.
  Maltose <=> D-Glucose. Amylose + n D-Glucose <=> n Maltose (R05196, EC 2.4.1.25). Catalysed by 4-alpha-glucanotransferase: malQ.
  Tetrahydrobiopterin <=> 4a-Hydroxytetrahydrobiopterin. L-Phenylalanine + Tetrahydrobiopterin + Oxygen <=> L-Tyrosine + 4a-Hydroxytetrahydrobiopterin (R07211, EC 1.14.16.1). Catalysed by phenylalanine-4-hydroxylase: CHX26_03230.
  4a-Hydroxytetrahydrobiopterin <=> Dihydrobiopterin. 4a-Hydroxytetrahydrobiopterin <=> Dihydrobiopterin + H2O (R04734, EC 4.2.1.96). Catalysed by 4a-hydroxytetrahydrobiopterin dehydratase: CHX26_06960.
  Tetrahydrobiopterin <=> 7,8-Dihydrobiopterin. Tetrahydrobiopterin + NADP+ <=> 7,8-Dihydrobiopterin + NADPH + H+ (R11765, EC 1.5.1.3). Catalysed by dihydrofolate reductase: CHX26_02010.
  Naringenin <=> Naringenin 7-O-beta-D-glucoside. Naringenin 7-O-beta-D-glucoside + H2O <=> Naringenin + beta-D-Glucose (R13081, EC 3.2.1.21). Catalysed by beta-glucosidase: CHX26_12950.
  Tyramine <=> 4-Hydroxyphenylacetaldehyde. Tyramine + H2O + Oxygen <=> 4-Hydroxyphenylacetaldehyde + Ammonia + Hydrogen peroxide (R02382, EC 1.4.3.4). Catalysed by monoamine oxidase: CHX26_06030.
  3,4-Dihydroanhydrorhodovibrin <=> 3',4'-Dihydrorhodovibrin. 3,4-Dihydroanhydrorhodovibrin + H2O <=> 3',4'-Dihydrorhodovibrin (R07528, EC 4.2.1.131). Catalysed by carotenoid 1,2-hydratase: CHX26_14480.
  (S)-4-Hydroxymandelonitrile <=> Dhurrin. Dhurrin + H2O <=> (S)-4-Hydroxymandelonitrile + beta-D-Glucose (R10035, EC 3.2.1.21). Catalysed by beta-glucosidase: CHX26_12950.
  3-Dehydrosphinganine <=> Oxidized ceramide. 3-Dehydrosphinganine + Acyl-CoA <=> Oxidized ceramide + CoA (R13552, EC 2.3.1.-). Catalysed by bacterial ceramide synthase: CHX26_04890.
  Reduced FMN <=> FMN. Reduced FMN + NADP+ <=> FMN + NADPH + H+ (R05706, EC 1.5.1.38). Catalysed by FMN reductase: CHX26_06465.
  S-(Hydroxymethyl)glutathione <=> S-Formylglutathione. S-(Hydroxymethyl)glutathione + NAD+ <=> S-Formylglutathione + NADH + H+ (R06983, EC 1.1.1.284). Catalysed by S-(hydroxymethyl)glutathione dehydrogenase / alcohol dehydrogenase: CHX26_03945, CHX26_05710.
  Molybdoenzyme molybdenum cofactor <=> Guanylyl molybdenum cofactor. Molybdoenzyme molybdenum cofactor + GTP <=> Guanylyl molybdenum cofactor + Diphosphate (R11581, EC 2.7.7.77). Catalysed by molybdenum cofactor guanylyltransferase: CHX26_06395.
  Dopamine <=> 3,4-Dihydroxyphenylacetaldehyde. Dopamine + H2O + Oxygen <=> 3,4-Dihydroxyphenylacetaldehyde + Ammonia + Hydrogen peroxide (R04300, EC 1.4.3.4). Catalysed by monoamine oxidase: CHX26_06030.
  3-Methoxytyramine <=> 3-Methoxy-4-hydroxyphenylacetaldehyde. 3-Methoxytyramine + H2O + Oxygen <=> 3-Methoxy-4-hydroxyphenylacetaldehyde + Hydrogen peroxide + Ammonia (R04890, EC 1.4.3.4). Catalysed by monoamine oxidase: CHX26_06030.
  Propanoate <=> Propanoyl-CoA. ATP + Propanoate + CoA <=> AMP + Diphosphate + Propanoyl-CoA (R00925, EC 6.2.1.1). Catalysed by acetyl-CoA synthetase: acs.
  myo-Inositol 4-phosphate <=> myo-Inositol. myo-Inositol 4-phosphate + H2O <=> myo-Inositol + Orthophosphate (R01186, EC 3.1.3.25). Catalysed by myo-inositol-1(or 4)-monophosphatase: CHX26_02045, CHX26_10260.
  1D-myo-Inositol 3-phosphate <=> CDP-1L-myo-inositol. CTP + 1D-myo-Inositol 3-phosphate <=> Diphosphate + CDP-1L-myo-inositol (R09669, EC 2.7.7.74). Catalysed by 1L-myo-inositol 1-phosphate cytidylyltransferase: CHX26_13960; 1L-myo-inositol 1-phosphate cytidylyltransferase / CDP-L-myo-inositol myo-inositolphosphotransferase: CHX26_13940.
  CDP-1L-myo-inositol <=> Bis(1L-myo-inositol)-3,1'-phosphate 1-phosphate. CDP-1L-myo-inositol + 1D-myo-Inositol 3-phosphate <=> CMP + Bis(1L-myo-inositol)-3,1'-phosphate 1-phosphate (R09670, EC 2.7.8.34). Catalysed by 1L-myo-inositol 1-phosphate cytidylyltransferase / CDP-L-myo-inositol myo-inositolphosphotransferase: CHX26_13940.
  Agmatine <=> N-Carbamoylputrescine. Agmatine + H2O <=> N-Carbamoylputrescine + Ammonia (R01416, EC 3.5.3.12). Catalysed by agmatine deiminase: CHX26_02635.
  N-Carbamoylputrescine <=> Putrescine. N-Carbamoylputrescine + H2O <=> Putrescine + CO2 + Ammonia (R01152, EC 3.5.1.53). Catalysed by N-carbamoylputrescine amidase: aguB (CHX26_04100).
  Agmatine <=> N1-[(S)-3-amino-3-carboxypropyl]agmatine. N1-[(S)-3-amino-3-carboxypropyl]agmatine + NADP+ + H2O <=> Agmatine + L-Aspartate 4-semialdehyde + NADPH + H+ (R13291, EC 1.5.1.55). Catalysed by carboxyaminopropylagmatine dehydrogenase: CHX26_09735.
  N1-[(S)-3-amino-3-carboxypropyl]agmatine <=> N1-(3-Aminopropyl)agmatine. N1-[(S)-3-amino-3-carboxypropyl]agmatine <=> N1-(3-Aminopropyl)agmatine + CO2 (R13284, EC 4.1.1.127). Catalysed by carboxyaminopropylagmatine decarboxylase: CHX26_09740.
  L-Noradrenaline <=> 3,4-Dihydroxymandelaldehyde. L-Noradrenaline + H2O + Oxygen <=> 3,4-Dihydroxymandelaldehyde + Ammonia + Hydrogen peroxide (R02532, EC 1.4.3.4). Catalysed by monoamine oxidase: CHX26_06030.
  3,4-Dihydroxymandelaldehyde <=> L-Adrenaline. L-Adrenaline + H2O + Oxygen <=> 3,4-Dihydroxymandelaldehyde + Methylamine + Hydrogen peroxide (R02919, EC 1.4.3.4). Catalysed by monoamine oxidase: CHX26_06030.
  L-Metanephrine <=> 3-Methoxy-4-hydroxyphenylglycolaldehyde. L-Metanephrine + H2O + Oxygen <=> 3-Methoxy-4-hydroxyphenylglycolaldehyde + Hydrogen peroxide + Methylamine (R04894, EC 1.4.3.4). Catalysed by monoamine oxidase: CHX26_06030.

This pathway is Metabolic pathways - Porphyrobacter sp. HT-58-2.
KEGG pathway phz01100
